De Novo Triacylglycerol Biosynthesis TG(18:2(9Z,12Z)/24:0/24:1(15Z)) (SMP0075609, PW076625)

Organism: Bos taurus
Category: Metabolite Pathway / Metabolic

Summary
A triglyceride (TG, triacylglycerol, TAG, or triacylglyceride) is an ester derived from glycerol and three fatty acids. Triglycerides are the main constituents of body fat in humans and other animals, as well as vegetable fat. They are also present in the blood to enable the bidirectional transference of adipose fat and blood glucose from the liver, and are a major component of human skin oils (Wikipedia). De novo biosynthesis of triglycerides is also known as the phosphatidic acid pathway, and it is mainly associated with the liver and adipose tissue. All membrane-localized enzymes are coloured dark green in the image. First, dihydroxyacetone phosphate (or glycerone phosphate) from glycolysis is used by the cytosolic enzyme glycerol-3-phosphate dehydrogenase [NAD(+)] to synthesize sn-glycerol 3-phosphate. Second, the mitochondrial outer membrane enzyme glycerol-3-phosphate acyltransferase esterifies an acyl-group to the sn-1 position of sn-glycerol 3-phosphate to form 1-acyl-sn-glycerol 3-phosphate (lysophosphatidic acid or LPA). The next three steps are localized to the endoplasmic reticulum membrane. The enzyme 1-acyl-sn-glycerol-3-phosphate acyltransferase converts LPA into phosphatidic acid (1,2-diacyl-sn-glycerol 3-phosphate) by esterifying an acyl-group to the sn-2 position of the glycerol backbone. Next, magnesium-dependent phosphatidate phosphatase catalyzes the conversion of phosphatidic acid into diacylglycerol. Last, the enzyme diacylglycerol O-acyltransferase synthesizes triacylglycerol from diacylglycerol and a fatty acyl-CoA.

Proteins
Glycerol-3-phosphate dehydrogenase [NAD(+)], cytoplasmic (GPD1, Q5EA88); Dihydroxyacetone phosphate acyltransferase (GNPAT, A4IF87); Lipin 1 (LPIN1, E1BPE8); Diacylglycerol O-acyltransferase 1 (DGAT1, Q8MK44); 1-acyl-sn-glycerol-3-phosphate acyltransferase alpha (AGPAT1, Q95JH2)

Metabolites
Coenzyme A; DG(18:2(9Z,12Z)/24:0/0:0); Dihydroxyacetone phosphate; Glycerol 3-phosphate; Hydrogen Ion; LPA(18:2(9Z,12Z)/0:0); Linoleoyl-CoA; NAD; NADH; Nervonoyl-CoA; PA(18:2(9Z,12Z)/24:0); Phosphate; TG(18:2(9Z,12Z)/24:0/24:1(15Z)); Tetracosanoyl-CoA; Water

Reactions and transport
1. NADH + Dihydroxyacetone phosphate + Hydrogen Ion => NAD + Glycerol 3-phosphate; catalyst: Glycerol-3-phosphate dehydrogenase [NAD(+)], cytoplasmic (GPD1)
2. Linoleoyl-CoA + Glycerol 3-phosphate => Coenzyme A + LPA(18:2(9Z,12Z)/0:0); catalyst: Dihydroxyacetone phosphate acyltransferase (GNPAT)
3. Transport: LPA(18:2(9Z,12Z)/0:0) [Mitochondrial Outer Membrane] => LPA(18:2(9Z,12Z)/0:0) [Endoplasmic Reticulum Membrane]
4. Tetracosanoyl-CoA + LPA(18:2(9Z,12Z)/0:0) => Coenzyme A + PA(18:2(9Z,12Z)/24:0); catalyst: 1-acyl-sn-glycerol-3-phosphate acyltransferase alpha (AGPAT1)
5. Water + PA(18:2(9Z,12Z)/24:0) => DG(18:2(9Z,12Z)/24:0/0:0) + Phosphate; catalyst: Lipin 1 (LPIN1)
6. Nervonoyl-CoA + DG(18:2(9Z,12Z)/24:0/0:0) => Coenzyme A + TG(18:2(9Z,12Z)/24:0/24:1(15Z)); catalyst: Diacylglycerol O-acyltransferase 1 (DGAT1)

Linked pathways
Glycolysis via Dihydroxyacetone phosphate

References
PMID 8944226, PMID 16305752, PMID 11860120, PMID 19393038, PMID 11827942, PMID 12077321